One subsystem of Gut microbiome atlas model msp_0527, a genome-scale metabolic model of [Clostridium] sp. CAG:307 (metagenomic species pangenome msp_0527): 8 reactions.
The model file names no subsystems; reactions are grouped by the subsystem or pathway that their identifiers have in BiGG, VMH, KEGG or MetaCyc, so a group may be only a fragment of its pathway.

- H+ + Oxalosuccinate => CO2 + 2-Oxoglutarate in the cytosol. Oxalosuccinate:NADP+ oxidoreductase (decarboxylating) (EC 1.1.1.42), no gene assigned.
- ATP + Pyruvate + H2CO3 <=> ADP + Phosphate + Oxaloacetate + H+ in the cytosol. Pyruvate:carbon-dioxide ligase (ADP-forming) (EC 6.4.1.1), no gene assigned.
- H2O + Acetyl-CoA + Oxaloacetate => CoA + H+ + Citrate in the cytosol. Citrate oxaloacetate-lyase ((pro-3S)-CH2COO- -> acetyl-CoA) (EC 2.3.3.1, 2.3.3.3, 4.1.3.7), no gene assigned.
- Citrate <=> H2O + cis-Aconitate in the cytosol. citrate hydro-lyase (EC 4.2.1.3, 4.2.1.4), no gene assigned.
- Isocitrate <=> H2O + cis-Aconitate in the cytosol. isocitrate hydro-lyase (EC 4.2.1.3), no gene assigned.
- L-Malate <=> H2O + Fumarate in the cytosol. (S)-Malate hydro-lyase (EC 4.2.1.2), no gene assigned.
- NADPH + H+ + Oxalosuccinate => NADP + Isocitrate in the cytosol. Isocitrate:NADP+ oxidoreductase (decarboxylating) (EC 1.1.1.42), no gene assigned.
- NAD + Isocitrate => NADH + CO2 + 2-Oxoglutarate in the cytosol. Isocitrate:NAD+ oxidoreductase (decarboxylating) (EC 1.1.1.41, 1.1.1.286), no gene assigned.

Subsystem: Citrate cycle (TCA cycle)